One subsystem of Path2Models BMID000000140248, a genome-scale metabolic model of Streptomyces coelicolor (strain ATCC BAA-471 / A3(2) / M145): 30 reactions and 73 genes.
The model assigns no subsystems; reactions are grouped by the KEGG pathway of their KEGG reaction, so a group may be only a fragment of its pathway. Arrows are two-way because the pipeline did not curate directions.

1. succinyl-CoA:acetoacetate CoA-transferase, EC 2.8.3.5
   acetoacetate + succinyl-CoA(5-) ⇌ acetoacetyl-CoA(4-) + succinate(2-)  (intracellular)
   Genes: SCO6702 or SCO6703
   KEGG R00410

2. Acetyl-CoA:acetyl-CoA C-acetyltransferase, EC 2.3.1.16, 2.3.1.9
   CoA + acetoacetyl-CoA(4-) ⇌ 2 acetyl-CoA(4-)  (intracellular)
   Genes: SCO3079 or SCO4502 or SCO5399 or SCO6731 or SCO6788
   KEGG R00238

3. (S)-3-hydroxy-3-methylglutaryl-CoA acetoacetate-lyase (acetyl-CoA-forming), EC 4.1.3.4
   acetoacetate + acetyl-CoA(4-) ⇌ (3S)-3-hydroxy-3-methylglutaryl-CoA(5-)  (intracellular)
   Genes: SCO2778 or MetaCyc_SCO2778_MONOMER
   KEGG R01360

4. (S)-3-Hydroxy-3-methylglutaryl-CoA hydro-lyase (trans-3-methylglutaconyl-CoA-forming), EC 4.2.1.18
   H2O + 3-methylglutaconyl-CoA ⇌ (3S)-3-hydroxy-3-methylglutaryl-CoA(5-)  (intracellular)
   Genes: MetaCyc_SCO1838_MONOMER or MetaCyc_SCO5979_MONOMER or MetaCyc_SCO6789_MONOMER or MetaCyc_SCO6748_MONOMER or MetaCyc_SCO6732_MONOMER or MetaCyc_SCO5459_MONOMER or MetaCyc_SCO5144_MONOMER or MetaCyc_SCO4384_MONOMER or MetaCyc_SCO0364_MONOMER or MetaCyc_SCO4930_MONOMER
   KEGG R02085

5. acetyl-CoA:propanoyl-CoA 2-C-acetyltransferase, EC 2.3.1.16, 2.3.1.9
   CoA + 2-methylacetoacetyl-CoA(4-) ⇌ acetyl-CoA(4-) + propionyl-CoA(4-)  (intracellular)
   Genes: SCO1324 or SCO6027 or SCO6701 or SCO6967
   KEGG R00927

6. Propanoyl-CoA:carbon-dioxide ligase (ADP-forming), EC 6.4.1.3
   H(+) + (S)-methylmalonyl-CoA(5-) + ADP + phosphate ⇌ ATP + bicarbonate + propionyl-CoA(4-)  (intracellular)
   Genes: SCO4381 or SCO4926
   KEGG R01859

7. 3-Methylcrotonoyl-CoA:carbon-dioxide ligase (ADP-forming), EC 6.4.1.4
   H(+) + ADP + phosphate + 3-methylglutaconyl-CoA ⇌ ATP + 3-methylbut-2-enoyl-CoA + bicarbonate  (intracellular)
   Genes: SCO2776
   KEGG R04138

8. 3-Hydroxyisopentyl-CoA hydro-lyase, EC 4.2.1.17
   H2O + 3-methylbut-2-enoyl-CoA ⇌ 3-hydroxyisovaleryl-CoA  (intracellular)
   Genes: SCO4384 or SCO6732
   KEGG R04137

9. 3-methylbutanoyl-CoA:(acceptor) 2,3-oxidoreductase, EC 1.3.8.4, 1.3.8.7, 1.3.99.10, 1.3.99.3
   H(+) + isovaleryl-CoA + FAD ⇌ H(+) + FADH2 + 3-methylbut-2-enoyl-CoA  (intracellular)
   Genes: SCO1690 or SCO2774 or SCO6787
   KEGG R04095

10. (S)-Methylmalonate semialdehyde:NAD+ oxidoreductase (CoA-propanoylating), EC 1.2.1.27
   CoA + NAD(+) + (S)-methylmalonate semialdehyde ⇌ NADH(2-) + CO(2) + propionyl-CoA(4-)  (intracellular)
   Genes: SCO2726
   KEGG R00935

11. R07603, EC 1.2.4.4
   2 H(+) + (S)-3-methyl-2-oxovalerate + Thiamine diphosphate ⇌ CO(2) + 2-Methyl-1-hydroxybutyl-TPP  (intracellular)
   Genes: SCO0884 or SCO2180 or SCO4919
   KEGG R07603

12. R07604, EC 1.2.4.4
   H(+) + [Dihydrolipoyllysine-residue (2-methylpropanoyl)transferase] S-(2-methylbutanoyl)dihydrolipoyllysine + Thiamine diphosphate ⇌ 2-Methyl-1-hydroxybutyl-TPP + Enzyme N6-(lipoyl)lysine  (intracellular)
   Genes: SCO0884 or SCO2180 or SCO4919
   KEGG R07604

13. enzyme N6-(dihydrolipoyl)lysine:NAD+ oxidoreductase, EC 1.8.1.4
   H(+) + NADH(2-) + Enzyme N6-(lipoyl)lysine ⇌ dihydrolipoylprotein + NAD(+)  (intracellular)
   Genes: SCO0884 or SCO2180 or SCO4919 or SCO2181 or SCO4594 or SCO4595 or SCO5281 or SCO6269 or SCO6270 or SCO7123 or SCO1269 or SCO1270 or SCO2183 or SCO2371 or SCO3815 or SCO3816 or SCO3817 or SCO3829 or SCO3830 or SCO3831 or SCO7124
   KEGG R07618

14. (S)-2-methylbutanoyl-CoA:enzyme N6-(dihydrolipoyl)lysine S-(2-methylbutanoyl)transferase, EC 2.3.1.168
   dihydrolipoylprotein + 2-methylbutanoyl-CoA ⇌ CoA + [Dihydrolipoyllysine-residue (2-methylpropanoyl)transferase] S-(2-methylbutanoyl)dihydrolipoyllysine  (intracellular)
   Genes: SCO0884 or SCO2180 or SCO4919
   KEGG R03174

15. 3-Hydroxy-2-methylpropanoate:NAD+ oxidoreductase, EC 1.1.1.31, 1.1.1.35
   3-hydroxy-2-isobutyrate + NAD(+) ⇌ H(+) + NADH(2-) + (S)-methylmalonate semialdehyde  (intracellular)
   Genes: SCO6732 or SCO0907 or MetaCyc_SCO6205_MONOMER
   KEGG R05066

16. (S)-Methylmalonate semialdehyde:NAD+ oxidoreductase, EC 1.2.1.3
   H2O + NAD(+) + (S)-methylmalonate semialdehyde ⇌ 2 H(+) + NADH(2-) + methylmalonate(2-)  (intracellular)
   Genes: SCO1174 or SCO1706 or SCO3420 or SCO4913 or SCO5679
   KEGG R03869

17. (2S,3S)-3-hydroxy-2-methylbutanoyl-CoA:NAD+ oxidoreductase, EC 1.1.1.178, 1.1.1.35
   H(+) + NADH(2-) + 2-methylacetoacetyl-CoA(4-) ⇌ (2S,3S)-3-hydroxy-2-methylbutanoyl-CoA(4-) + NAD(+)  (intracellular)
   Genes: SCO6732
   KEGG R04203

18. (2S,3S)-3-Hydroxy-2-methylbutanoyl-CoA hydro-liase, EC 4.2.1.17
   H2O + 2-methylbut-2-enoyl-CoA ⇌ (2S,3S)-3-hydroxy-2-methylbutanoyl-CoA(4-)  (intracellular)
   Genes: SCO4384 or SCO6732
   KEGG R04204

19. L-Valine:NAD+ oxidoreductase(deaminating), EC 1.4.1.23, 1.4.1.9
   H(+) + NADH(2-) + NH4(+) + 3-methyl-2-oxobutanoate ⇌ L-valine zwitterion + H2O + NAD(+)  (intracellular)
   Genes: SCO4089 or SCO1546 or SCO5523 or SCO6222
   KEGG R01434

20. L-leucine:NAD+ oxidoreductase (deaminating), EC 1.4.1.9
   H(+) + NADH(2-) + NH4(+) + 4-methyl-2-oxopentanoate ⇌ L-leucine zwitterion + H2O + NAD(+)  (intracellular)
   Genes: SCO1546 or SCO5523
   KEGG R01088

21. L-Leucine:2-oxoglutarate aminotransferase, EC 2.6.1.42, 2.6.1.6, 2.6.1.67
   4-methyl-2-oxopentanoate + L-glutamate ⇌ L-leucine zwitterion + 2-oxoglutarate  (intracellular)
   Genes: SCO1546 or SCO5523 or MetaCyc_SCO5523_MONOMER
   KEGG R01090

22. L-Valine:2-oxoglutarate aminotransferase, EC 2.6.1.42, 2.6.1.6
   3-methyl-2-oxobutanoate + L-glutamate ⇌ L-valine zwitterion + 2-oxoglutarate  (intracellular)
   Genes: SCO1546 or SCO5523 or SCO4089 or SCO6222 or MetaCyc_SCO5523_MONOMER
   KEGG R01214

23. L-Isoleucine:2-oxoglutarate aminotransferase, EC 2.6.1.42, 2.6.1.67
   2-oxoglutarate + L-isoleucine zwitterion ⇌ (S)-3-methyl-2-oxovalerate + L-glutamate  (intracellular)
   Genes: SCO1546 or SCO5523 or MetaCyc_SCO5523_MONOMER
   KEGG R02199

24. L-Isoleucine:oxygen oxidoreductase (deaminating), EC 1.4.3.2
   H2O + L-isoleucine zwitterion + dioxygen ⇌ NH4(+) + hydrogen peroxide + (S)-3-methyl-2-oxovalerate  (intracellular)
   Genes: SCO1546 or SCO5523
   KEGG R02197

25. L-3-amino-isobutanoate:2-oxoglutarate aminotransferase, EC 2.6.1.22
   2-oxoglutarate + (S)-3-aminoisobutyric acid zwitterion ⇌ L-glutamate + (S)-methylmalonate semialdehyde  (intracellular)
   Genes: SCO5676
   KEGG R04188

26. 2-methylpropanoyl-CoA:(acceptor) 2,3-oxidoreductase, EC 1.3.8.1, 1.3.8.7, 1.3.99.-, 1.3.99.12
   AH2 + methacrylyl-CoA ⇌ isobutyryl-CoA + an oxidized electron acceptor  (intracellular)
   Genes: SCO2779 or SCO1690 or SCO2774 or SCO6787
   KEGG R02661

27. (S)-2-methylbutanoyl-CoA:acceptor 2,3-oxidoreductase, EC 1.3.8.1, 1.3.8.7, 1.3.99.12, 1.3.99.2, 1.3.99.3
   AH2 + 2-methylbut-2-enoyl-CoA ⇌ 2-methylbutanoyl-CoA + an oxidized electron acceptor  (intracellular)
   Genes: SCO2779 or SCO1690 or SCO2774 or SCO6787
   KEGG R03172

28. (R)-Methylmalonyl-CoA CoA-carbonylmutase, EC 5.4.99.2
   succinyl-CoA(5-) ⇌ (R)-methylmalonyl-CoA(5-)  (intracellular)
   Genes: SCO4800 or SCO4869 or SCO5415 or SCO6832 or SCO6833
   KEGG R00833

29. Methylmalonyl-CoA epimerase, EC 5.1.99.1
   (R)-methylmalonyl-CoA(5-) ⇌ (S)-methylmalonyl-CoA(5-)  (intracellular)
   Genes: SCO5398
   KEGG R02765

30. (S)-3-Hydroxyisobutyryl-CoA hydro-lyase, EC 4.2.1.17
   H2O + methacrylyl-CoA ⇌ (S)-3-hydroxyisobutyryl-CoA  (intracellular)
   Genes: SCO4384 or SCO6732
   KEGG R04224

Genes: SCO0884, SCO2180, SCO4919, SCO2181, SCO4594, SCO4595, SCO5281, SCO6269, SCO6270, SCO7123, SCO1269, SCO1270, SCO2183, SCO2371, SCO3815, SCO3816, SCO3817, SCO3829, SCO3830, SCO3831, SCO7124, SCO3079, SCO4502, SCO5399, SCO6731, SCO6788, SCO2778, MetaCyc_SCO2778_MONOMER, SCO6702, SCO6703, SCO2776, SCO4384, SCO6732, SCO1546, SCO5523, SCO4089, SCO6222, MetaCyc_SCO5523_MONOMER, SCO1324, SCO6027, SCO6701, SCO6967, SCO0907, MetaCyc_SCO6205_MONOMER, SCO2779, SCO1690, SCO2774, SCO6787, SCO4800, SCO4869, SCO5415, SCO6832, SCO6833, SCO5398, SCO4381, SCO4926, SCO1174, SCO1706, SCO3420, SCO4913, SCO5679, SCO2726, SCO5676, MetaCyc_SCO1838_MONOMER, MetaCyc_SCO5979_MONOMER, MetaCyc_SCO6789_MONOMER, MetaCyc_SCO6748_MONOMER, MetaCyc_SCO6732_MONOMER, MetaCyc_SCO5459_MONOMER, MetaCyc_SCO5144_MONOMER, MetaCyc_SCO4384_MONOMER, MetaCyc_SCO0364_MONOMER, MetaCyc_SCO4930_MONOMER

Subsystem: Valine, leucine and isoleucine degradation